Glyoxylate Metabolism in Escherichia coli (genome 562.63820)
Subsystem of BiGGr 562_63820, a genome-scale metabolic model of Escherichia coli (genome 562.63820). It holds 5 reactions and 4 genes.
The model file names no subsystems; reactions are grouped by the subsystem or pathway that their identifiers have in BiGG, VMH, KEGG or MetaCyc, so a group may be only a fragment of its pathway.

- ATP(4-) + D-glycerate → 3-phosphonato-D-glycerate(3-) + ADP(3-) + hydron in the cytosol. glycerate kinase (EC 2.7.1.31), encoded by NKCNECJK_03392.
- 2 glyoxylate + hydron → 2-hydroxy-3-oxopropanoate + CO2 in the cytosol. glyoxalate carboligase (EC 4.1.1.47), encoded by NKCNECJK_03398.
- glyoxylate + hydron + NADH(2-) → glycolate + NAD(1-) in the cytosol. Glycolate dehydrogenase (NAD) (EC 1.1.1.26, 1.1.1.29, 1.1.1.79), encoded by NKCNECJK_00173 or NKCNECJK_02904.
- glyoxylate + hydron + NADPH(4-) → glycolate + NADP(3-) in the cytosol. Glycolate dehydrogenase (NADP) (EC 1.1.1.79), encoded by NKCNECJK_02904 or NKCNECJK_00173.
- dehydroglycinate + H2O + hydron → glyoxylate + ammonium in the cytosol. Dehydroglycine Hydratase, spontaneous (no gene).

Genes: NKCNECJK_03398, NKCNECJK_00173, NKCNECJK_02904, NKCNECJK_03392